One subsystem of 645463.57 (emmamglass/PATHGENN), a genome-scale metabolic model of Clostridioides difficile R20291: 9 reactions and 10 genes.
The model file names no subsystems; reactions are grouped by the subsystem or pathway that their identifiers have in BiGG, VMH, KEGG or MetaCyc, so a group may be only a fragment of its pathway.
Gene identifiers with a prefix, such as mau:Micau_4936, appear to be sequence matches in KEGG and can belong to other species.

reaction | equation | compartment | EC | gene rule | PMID
2-Aminomuconate Aminohydrolase | o-Aminomuconate + H2O -> 4-Oxalocrotonate + NH3 | cytosol | 3.5.99.5 | mau:Micau_4936 or sufl:FIL70_14010 | -
Arylformamidase | N-Formylkynurenine + H2O <-> L-Kynurenine + Formate + H+ | cytosol | 3.5.1.9 | pdc:CDIF630_02175 | -
Aryl-formylamine amidohydrolase | 5-Hydroxy-N-formylkynurenine + H2O <-> 5-Hydroxykynurenine + Formate + H+ | cytosol | 3.5.1.9 | pdc:CDIF630_02175 | -
N-Formylanthranilate amidohydrolase | Formylanthranilate + H2O <-> Anthranilate + Formate + H+ | cytosol | 3.5.1.9 | pdc:CDIF630_02175 | -
Indole Acetamide Hydrolase | Indole-3-acetamide + H2O -> Indoleacetate + NH3 | cytosol | 3.5.1.4 | fbt:D770_25305 or lagg:B0E33_10030 or vei:Veis_0353 | -
3-Indoleacetonitrile aminohydrolase | 3-Indoleacetonitrile + 2 H2O <-> NH3 + Indoleacetate | cytosol | 3.5.5.1 | lrs:PX52LOC_04805 or cdc:CD196_2686 | -
Indole-3-acetaldehyde:NAD+ oxidoreductase | Indoleacetaldehyde + H2O + NAD <-> NADH + 2 H+ + Indoleacetate | cytosol | 1.2.1.3 | cdc:CD196_2070 | -
Hydorogen-peroxide:hydrogen-peroxide oxidoreductase | 2 3-Hydroxyanthranilate + 4 O2 -> 2 O2- + Cinnavalininate + 2 H2O2 + 2 H+ | cytosol | 1.11.1.21, 1.11.1.6 | rsa:RSal33209_0845 | -
5-Hydroxyindoleacetaldehyde:NAD+ oxidoreductase | 5-Hydroxyindoleacetaldehyde + H2O + NAD <-> 5-Hydroxyindoleacetate + NADH + 2 H+ | cytosol | 1.2.1.3 | cdc:CD196_2070 | -

Genes: mau:Micau_4936, sufl:FIL70_14010, pdc:CDIF630_02175, fbt:D770_25305, lagg:B0E33_10030, vei:Veis_0353, lrs:PX52LOC_04805, cdc:CD196_2686, rsa:RSal33209_0845, cdc:CD196_2070

Subsystem: Tryptophan metabolism